One carbon pool by folate - Shigella flexneri 2003036
KEGG pathway sfn00670
Organism: Shigella flexneri 2003036 (Prokaryotes > Bacteria > Enterobacteria > Shigella)
Genes are placed on KEGG's reference pathway by orthology. The organism may not use every step.
Class: Metabolism > Metabolism of cofactors and vitamins

C1-unit interconversion, prokaryotes (module M00140, partly present):
1) Tetrahydrofolate <=> 5,10-Methylenetetrahydrofolate. 5,10-Methylenetetrahydrofolate + Glycine + H2O <=> Tetrahydrofolate + L-Serine (R00945, EC 2.1.2.1). Catalysed by glycine hydroxymethyltransferase: SFy_3690.
2) 5,10-Methylenetetrahydrofolate <=> 5,10-Methenyltetrahydrofolate. 5,10-Methylenetetrahydrofolate + NADP+ <=> 5,10-Methenyltetrahydrofolate + NADPH (R01220, EC 1.5.1.5). Catalysed by methylenetetrahydrofolate dehydrogenase (NADP+) / methenyltetrahydrofolate cyclohydrolase: SFy_0584.
3) 5,10-Methenyltetrahydrofolate <=> 10-Formyltetrahydrofolate. 5,10-Methenyltetrahydrofolate + H2O <=> 10-Formyltetrahydrofolate + H+ (R01655, EC 3.5.4.9). Catalysed by methylenetetrahydrofolate dehydrogenase (NADP+) / methenyltetrahydrofolate cyclohydrolase: SFy_0584.
4) 10-Formyltetrahydrofolate <=> Tetrahydrofolate. Reaction R00943. No gene is listed for this step.

Further reactions:
- L-Methionine => S-Adenosyl-L-methionine. Orthophosphate + Diphosphate + S-Adenosyl-L-methionine <=> ATP + L-Methionine + H2O (R00177, EC 2.5.1.6). Catalysed by S-adenosylmethionine synthetase: SFy_4177.
- 5-Methyltetrahydrofolate <=> Tetrahydrofolate. 5-Methyltetrahydrofolate + L-Homocysteine <=> Tetrahydrofolate + L-Methionine (R00946, EC 2.1.1.13). Catalysed by 5-methyltetrahydrofolate--homocysteine methyltransferase: SFy_5863.
- Tetrahydrofolate <=> 5,10-Methylenetetrahydrofolate. [Protein]-S8-aminomethyldihydrolipoyllysine + Tetrahydrofolate <=> Dihydrolipoylprotein + 5,10-Methylenetetrahydrofolate + Ammonia (R04125, EC 2.1.2.10). Catalysed by glycine cleavage system T protein (aminomethyltransferase): SFy_4117.
- 5,10-Methylenetetrahydrofolate <=> Dihydrofolate. dUMP + 5,10-Methylenetetrahydrofolate <=> Dihydrofolate + dTMP (R02101, EC 2.1.1.45). Catalysed by thymidylate synthase: SFy_4044.
- Dihydrofolate <=> Tetrahydrofolate. Tetrahydrofolate + NAD+ <=> Dihydrofolate + NADH + H+ (R00936, EC 1.5.1.3). Catalysed by dihydrofolate reductase: SFy_0060; dihydromonapterin reductase / dihydrofolate reductase: SFy_2328.
- Dihydrofolate <=> Tetrahydrofolate. Tetrahydrofolate + NADP+ <=> Dihydrofolate + NADPH + H+ (R00939, EC 1.5.1.3). Catalysed by dihydrofolate reductase: SFy_0060; dihydromonapterin reductase / dihydrofolate reductase: SFy_2328.
- 5,10-Methylenetetrahydrofolate => 5-Methyltetrahydrofolate. 5-Methyltetrahydrofolate + NAD+ <=> 5,10-Methylenetetrahydrofolate + NADH + H+ (R07168, EC 1.5.1.54). Catalysed by methylenetetrahydrofolate reductase (NADH): SFy_5746.
- 5,10-Methenyltetrahydrofolate => Folinic acid. Folinic acid <=> 5,10-Methenyltetrahydrofolate + H2O (R02300, EC 2.1.2.10). Catalysed by glycine cleavage system T protein (aminomethyltransferase): SFy_4117.
- Folinic acid => 5,10-Methenyltetrahydrofolate. ATP + Folinic acid + H+ <=> ADP + Orthophosphate + 5,10-Methenyltetrahydrofolate (R02301, EC 6.3.3.2). Catalysed by 5-formyltetrahydrofolate cyclo-ligase: SFy_4124.
- 5,10-Methenyltetrahydrofolate => Tetrahydrofolate. 5'-Phosphoribosylglycinamide + 5,10-Methenyltetrahydrofolate + H2O <=> 5'-Phosphoribosyl-N-formylglycinamide + Tetrahydrofolate (R04326, EC 2.1.2.2). Catalysed by phosphoribosylglycinamide formyltransferase 1: SFy_3619.
- 10-Formyltetrahydrofolate => Tetrahydrofolate. 10-Formyltetrahydrofolate + H2O <=> Formate + Tetrahydrofolate (R00944, EC 3.5.1.10). Catalysed by formyltetrahydrofolate deformylase: SFy_1777.
- 10-Formyltetrahydrofolate <=> Tetrahydrofolate. 10-Formyltetrahydrofolate + 5'-Phosphoribosylglycinamide <=> Tetrahydrofolate + 5'-Phosphoribosyl-N-formylglycinamide (R04325, EC 2.1.2.2). Catalysed by phosphoribosylglycinamide formyltransferase 1: SFy_3619.
- 10-Formyltetrahydrofolate <=> Tetrahydrofolate. 10-Formyltetrahydrofolate + 1-(5'-Phosphoribosyl)-5-amino-4-imidazolecarboxamide <=> Tetrahydrofolate + 1-(5'-Phosphoribosyl)-5-formamido-4-imidazolecarboxamide (R04560, EC 2.1.2.3). Catalysed by phosphoribosylaminoimidazolecarboxamide formyltransferase / IMP cyclohydrolase: SFy_5843.
- Folate => Tetrahydrofolate. Tetrahydrofolate + 2 NAD+ <=> Folate + 2 NADH + 2 H+ (R00937, EC 1.5.1.3). Catalysed by dihydrofolate reductase: SFy_0060.
- Folate => Tetrahydrofolate. Tetrahydrofolate + 2 NADP+ <=> Folate + 2 NADPH + 2 H+ (R00940, EC 1.5.1.3). Catalysed by dihydrofolate reductase: SFy_0060.
- Folate <=> Dihydrofolate. Dihydrofolate + NAD+ <=> Folate + NADH + H+ (R02235, EC 1.5.1.3). Catalysed by dihydrofolate reductase: SFy_0060.
- Folate <=> Dihydrofolate. Dihydrofolate + NADP+ <=> Folate + NADPH + H+ (R02236, EC 1.5.1.3). Catalysed by dihydrofolate reductase: SFy_0060.

Other genes on the map:
- SFy_4113: glycine cleavage system P protein (glycine dehydrogenase) [K00281; EC 1.4.4.2]
- SFy_0144: dihydrolipoamide dehydrogenase [K00382; EC 1.8.1.4]
- SFy_4114: glycine cleavage system H protein [K02437]

Modules complete in this genome:
- Tetrahydrofolate biosynthesis, GTP => THF (M00126)
- Glycine cleavage system (M00621)
